One subsystem of Soybean_GSMM (LucianaMartins26/DielModels), a genome-scale metabolic model of an organism or community that the file does not name: 4 reactions and 22 genes.
The model file names no subsystems; reactions are grouped by the subsystem or pathway that their identifiers have in BiGG, VMH, KEGG or MetaCyc, so a group may be only a fragment of its pathway.

1. pyridoxal-5'-phosphate phosphohydrolase
   pyridoxal 5'-phosphate + H2O → pyridoxal + phosphate  (cytosol)
   Genes: GN7V-64664 or GN7V-64792 or GN7V-64830 or GN7V-64856 or GN7V-65036 or GN7V-65099 or GN7V-65276 or GN7V-65544 or GN7V-65714 or GN7V-65716 or GN7V-66131 or GN7V-66426 or GN7V-66597 or GN7V-66619 or GN7V-66730 or GN7V-67069 or GN7V-67131 or GN7V-67228 or GN7V-67273

2. Pyridoxine:NADP+ 4-oxidoreductase
   NADP+ + pyridoxine ⇌ NADPH + H+ + pyridoxal  (cytosol)
   Genes: GN7V-47770 or GN7V-58499 or GN7V-65942

3. pyridoxamine-5'-phosphate phosphohydrolase
   pyridoxamine 5'-phosphate + H2O → pyridoxamine + phosphate  (cytosol)

4. pyridoxine-5'-phosphate phosphohydrolase
   pyridoxine 5'-phosphate + H2O → pyridoxine + phosphate  (cytosol)

Subsystem: pyridoxal 5'-phosphate salvage II (plants)